Biosynthesis of secondary metabolites - Jeotgalibaca arthritidis (part 2 of 2)
KEGG pathway jar01110
Organism: Jeotgalibaca arthritidis (Prokaryotes > Bacteria > Bacilli > Jeotgalibaca)
Derived from the reference map by orthology, which does not show that the pathway is active here.

Further reactions:
  Acyl-carrier protein + Malonyl-CoA <=> Malonyl-[acyl-carrier protein]. Malonyl-CoA + Acyl-carrier protein <=> CoA + Malonyl-[acyl-carrier protein] (R01626, EC 2.3.1.39). Catalysed by [acyl-carrier-protein] S-malonyltransferase: fabD (G7057_11385).
  Acetyl-CoA <=> Malonyl-CoA. ATP + Acetyl-CoA + HCO3- <=> ADP + Orthophosphate + Malonyl-CoA (R00742, EC 6.4.1.2). Catalysed by acetyl-CoA carboxylase, biotin carboxylase subunit: G7057_11360; acetyl-CoA carboxylase carboxyl transferase subunit alpha: accA (G7057_11350); acetyl-CoA carboxylase carboxyl transferase subunit beta: G7057_11355; acetyl-CoA carboxylase biotin carboxyl carrier protein: accB (G7057_11370).
  cis-beta-D-Glucosyl-2-hydroxycinnamate <=> cis-2-Hydroxycinnamate. cis-beta-D-Glucosyl-2-hydroxycinnamate + H2O <=> cis-2-Hydroxycinnamate + D-Glucose (R04998, EC 3.2.1.21). Catalysed by beta-glucosidase: G7057_08020.
  Malonyl-CoA <=> Dodecanoyl-[acyl-carrier protein]. Malonyl-CoA + Acetyl-CoA <=> Dodecanoyl-[acyl-carrier protein] (R11671). Catalysed by 3-oxoacyl-[acyl-carrier protein] reductase: G7057_01615, G7057_10275, fabG (G7057_11380); [acyl-carrier-protein] S-malonyltransferase: fabD.
  Pyruvate <=> Phosphoenolpyruvate. ATP + Pyruvate <=> ADP + Phosphoenolpyruvate (R00200, EC 2.7.1.40). Catalysed by pyruvate kinase: pyk (G7057_10360).
  Pyruvate <=> Acetyl-CoA. Pyruvate + CoA + NAD+ <=> Acetyl-CoA + CO2 + NADH + H+ (R00209, EC 1.2.1.104). Catalysed by pyruvate dehydrogenase E1 component subunit alpha: pdhA (G7057_09685); pyruvate dehydrogenase E1 component subunit beta: G7057_09690; dihydrolipoyl dehydrogenase: lpdA; pyruvate dehydrogenase E2 component (dihydrolipoyllysine-residue acetyltransferase): G7057_09695.
  L-Tyrosine <=> 3-(4-Hydroxyphenyl)pyruvate. L-Tyrosine + 2-Oxoglutarate <=> 3-(4-Hydroxyphenyl)pyruvate + L-Glutamate (R00734, EC 2.6.1.9). Catalysed by histidinol-phosphate aminotransferase: G7057_07750.
  Dimethylallyl diphosphate <=> tRNA containing 6-isopentenyladenosine. Dimethylallyl diphosphate + tRNA adenine <=> Diphosphate + tRNA containing 6-isopentenyladenosine (R01122, EC 2.5.1.75). Catalysed by tRNA dimethylallyltransferase: miaA (G7057_11430).
  2-Oxoglutarate <=> Succinyl-CoA. 2-Oxoglutarate + CoA + NAD+ <=> Succinyl-CoA + CO2 + NADH + H+ (R08549, EC 1.2.1.105). Catalysed by dihydrolipoyl dehydrogenase: lpdA.
  L-Glutamate <=> L-Glutamyl 5-phosphate. ATP + L-Glutamate <=> ADP + L-Glutamyl 5-phosphate (R00239, EC 2.7.2.11). Catalysed by glutamate 5-kinase: proB (G7057_04595).
  N-Acetyl-L-glutamate <=> N-Acetyl-L-glutamate 5-phosphate. ATP + N-Acetyl-L-glutamate <=> ADP + N-Acetyl-L-glutamate 5-phosphate (R02649, EC 2.7.2.8). Catalysed by acetylglutamate kinase: argB (G7057_02095).
  Coproporphyrinogen III <=> Coproporphyrin III. Coproporphyrinogen III + 3 Oxygen <=> Coproporphyrin III + 3 Hydrogen peroxide (R04178, EC 1.3.3.15). Catalysed by protoporphyrinogen/coproporphyrinogen III oxidase: hemG.
  3-Phospho-D-glycerate <=> 3-Phospho-D-glyceroyl phosphate. ATP + 3-Phospho-D-glycerate <=> ADP + 3-Phospho-D-glyceroyl phosphate (R01512, EC 2.7.2.3). Catalysed by phosphoglycerate kinase: G7057_00430.
  3-Phospho-D-glycerate <=> 3-Phosphonooxypyruvate. 3-Phospho-D-glycerate + NAD+ <=> 3-Phosphonooxypyruvate + NADH + H+ (R01513, EC 1.1.1.95). Catalysed by D-3-phosphoglycerate dehydrogenase / 2-oxoglutarate reductase: G7057_00405.
  L-Serine <=> Pyruvate. L-Serine <=> Pyruvate + Ammonia (R00220, EC 4.3.1.17, 4.3.1.19). Catalysed by L-serine dehydratase: G7057_01465, sdaAA (G7057_01470); threonine dehydratase: ilvA (G7057_10875).
  O-Phospho-L-serine <=> 3-Phosphonooxypyruvate. O-Phospho-L-serine + 2-Oxoglutarate <=> 3-Phosphonooxypyruvate + L-Glutamate (R04173, EC 2.6.1.52). Catalysed by phosphoserine aminotransferase: serC (G7057_00410).
  L-Cystathionine <=> L-Homocysteine. L-Cystathionine + H2O <=> L-Homocysteine + Ammonia + Pyruvate (R01286, EC 4.4.1.13). Catalysed by cysteine-S-conjugate beta-lyase: G7057_03565, G7057_05160.
  2-(2'-Methylthio)ethylmalic acid <=> 3-(2'-Methylthio)ethylmalic acid (R08620, EC 4.2.1.170). Catalysed by 3-isopropylmalate/(R)-2-methylmalate dehydratase large subunit: leuC.
  2-Oxo-5-methylthiopentanoic acid <=> Homomethionine. 2-Oxo-5-methylthiopentanoic acid + L-Amino acid <=> Homomethionine + 2-Oxo acid (R08622, EC 2.6.1.-). Catalysed by branched-chain amino acid aminotransferase: G7057_00345.
  L-Homocysteine <=> L-Methionine. 5-Methyltetrahydropteroyltri-L-glutamate + L-Homocysteine <=> Tetrahydropteroyltri-L-glutamate + L-Methionine (R04405, EC 2.1.1.14). Catalysed by 5-methyltetrahydropteroyltriglutamate--homocysteine methyltransferase: metE (G7057_07990).
  2-Phospho-D-glycerate <=> Phosphoenolpyruvate. 2-Phospho-D-glycerate <=> Phosphoenolpyruvate + H2O (R00658, EC 4.2.1.11). Catalysed by enolase 1/2/3: eno (G7057_00415).
  2-Phospho-D-glycerate <=> 3-Phospho-D-glycerate (R01518, EC 5.4.2.12). Catalysed by 2,3-bisphosphoglycerate-independent phosphoglycerate mutase: G7057_00420.
  Ammonia <=> L-Glutamine. L-Glutamine + H2O <=> L-Glutamate + Ammonia (R00256, EC 3.5.1.2, 6.3.5.5). Catalysed by carbamoyl-phosphate synthase large subunit: carB; carbamoyl-phosphate synthase small subunit: carA; phosphoribosylformylglycinamidine synthase subunit PurQ / glutaminase: purQ (G7057_10635).
  L-Proline <=> (S)-1-Pyrroline-5-carboxylate. L-Proline + NAD+ <=> (S)-1-Pyrroline-5-carboxylate + NADH + H+ (R01248, EC 1.5.1.2). Catalysed by pyrroline-5-carboxylate reductase: proC (G7057_08535).
  L-Proline <=> (S)-1-Pyrroline-5-carboxylate. L-Proline + NADP+ <=> (S)-1-Pyrroline-5-carboxylate + NADPH + H+ (R01251, EC 1.5.1.2). Catalysed by pyrroline-5-carboxylate reductase: proC.
  ATP + Glycerol <=> ADP + sn-Glycerol 3-phosphate (R00847, EC 2.7.1.30). Catalysed by glycerol kinase: glpK (G7057_00885).
  CDP-diacylglycerol <=> Phosphatidylserine. CDP-diacylglycerol + L-Serine <=> CMP + Phosphatidylserine (R01800, EC 2.7.8.8). Catalysed by CDP-diacylglycerol---serine O-phosphatidyltransferase: G7057_06570.
  Phosphatidylserine <=> Phosphatidylethanolamine. Phosphatidylserine <=> Phosphatidylethanolamine + CO2 (R02055, EC 4.1.1.65). Catalysed by phosphatidylserine decarboxylase: G7057_06575.
  Phosphatidate <=> CDP-diacylglycerol. CTP + Phosphatidate <=> Diphosphate + CDP-diacylglycerol (R01799, EC 2.7.7.41). Catalysed by phosphatidate cytidylyltransferase: G7057_11135.
  Phosphatidate <=> 1-Acyl-sn-glycerol 3-phosphate. Phosphatidate + CoA <=> 1-Acyl-sn-glycerol 3-phosphate + Acyl-CoA (R02241, EC 2.3.1.51). Catalysed by 1-acyl-sn-glycerol-3-phosphate acyltransferase: G7057_11165.
  1,2-Diacyl-sn-glycerol <=> Phosphatidate. ATP + 1,2-Diacyl-sn-glycerol <=> ADP + Phosphatidate (R02240, EC 2.7.1.107). Catalysed by diacylglycerol kinase (ATP): G7057_07370.
  L-Glutamate 5-semialdehyde <=> L-Glutamyl 5-phosphate. L-Glutamate 5-semialdehyde + Orthophosphate + NADP+ <=> L-Glutamyl 5-phosphate + NADPH + H+ (R03313, EC 1.2.1.41). Catalysed by glutamate-5-semialdehyde dehydrogenase: G7057_04600.
  N-Acetyl-L-glutamate 5-semialdehyde <=> N-Acetyl-L-glutamate 5-phosphate. N-Acetyl-L-glutamate 5-semialdehyde + Orthophosphate + NADP+ <=> N-Acetyl-L-glutamate 5-phosphate + NADPH + H+ (R03443, EC 1.2.1.38). Catalysed by N-acetyl-gamma-glutamyl-phosphate reductase: G7057_02080.
  sn-Glycerol 3-phosphate <=> Glycerone phosphate. sn-Glycerol 3-phosphate + NAD+ <=> Glycerone phosphate + NADH + H+ (R00842, EC 1.1.1.94). Catalysed by glycerol-3-phosphate dehydrogenase (NAD(P)+): G7057_07145.
  sn-Glycerol 3-phosphate <=> Glycerone phosphate. sn-Glycerol 3-phosphate + NADP+ <=> Glycerone phosphate + NADPH + H+ (R00844, EC 1.1.1.94). Catalysed by glycerol-3-phosphate dehydrogenase (NAD(P)+): G7057_07145.
  sn-Glycerol 3-phosphate <=> Glycerone phosphate. sn-Glycerol 3-phosphate + Oxygen <=> Glycerone phosphate + Hydrogen peroxide (R00846, EC 1.1.3.21). Catalysed by alpha-glycerophosphate oxidase: glpO (G7057_00880).
  sn-Glycerol 3-phosphate <=> 1-Acyl-sn-glycerol 3-phosphate. Acyl phosphate + sn-Glycerol 3-phosphate <=> 1-Acyl-sn-glycerol 3-phosphate + Orthophosphate (R12241, EC 2.3.1.275). Catalysed by acyl phosphate:glycerol-3-phosphate acyltransferase: plsY (G7057_10775).
  D-Ribulose 5-phosphate <=> D-Xylulose 5-phosphate (R01529, EC 5.1.3.1). Catalysed by ribulose-phosphate 3-epimerase: G7057_09905.
  D-Fructose 6-phosphate <=> D-Fructose 1,6-bisphosphate. ATP + D-Fructose 6-phosphate <=> ADP + D-Fructose 1,6-bisphosphate (R00756, EC 2.7.1.11). Catalysed by 6-phosphofructokinase 1: pfkA (G7057_10355).
  D-Glyceraldehyde 3-phosphate <=> Glycerone phosphate (R01015, EC 5.3.1.1). Catalysed by triosephosphate isomerase (TIM): G7057_00425.
  D-Glyceraldehyde 3-phosphate <=> 3-Phospho-D-glyceroyl phosphate. D-Glyceraldehyde 3-phosphate + Orthophosphate + NAD+ <=> 3-Phospho-D-glyceroyl phosphate + NADH + H+ (R01061, EC 1.2.1.12). Catalysed by glyceraldehyde 3-phosphate dehydrogenase (phosphorylating): gap (G7057_00435).
  D-Glyceraldehyde 3-phosphate + D-Fructose 6-phosphate <=> D-Erythrose 4-phosphate + D-Xylulose 5-phosphate. D-Fructose 6-phosphate + D-Glyceraldehyde 3-phosphate <=> D-Erythrose 4-phosphate + D-Xylulose 5-phosphate (R01067, EC 2.2.1.1). Catalysed by transketolase: tkt (G7057_06820).
  D-Glyceraldehyde 3-phosphate + Sedoheptulose 7-phosphate <=> D-Xylulose 5-phosphate + D-Ribose 5-phosphate. Sedoheptulose 7-phosphate + D-Glyceraldehyde 3-phosphate <=> D-Ribose 5-phosphate + D-Xylulose 5-phosphate (R01641, EC 2.2.1.1). Catalysed by transketolase: tkt.
  D-Ribose 5-phosphate <=> 5-Phospho-alpha-D-ribose 1-diphosphate. ATP + D-Ribose 5-phosphate <=> AMP + 5-Phospho-alpha-D-ribose 1-diphosphate (R01049, EC 2.7.6.1). Catalysed by ribose-phosphate pyrophosphokinase: G7057_03075.
  D-Ribose 5-phosphate <=> D-Ribulose 5-phosphate (R01056, EC 5.3.1.6). Catalysed by ribose 5-phosphate isomerase A: rpiA (G7057_01460).
  D-Fructose 6-phosphate <=> D-Fructose 1,6-bisphosphate. D-Fructose 1,6-bisphosphate + H2O <=> D-Fructose 6-phosphate + Orthophosphate (R00762, EC 3.1.3.11). Catalysed by fructose-1,6-bisphosphatase III: G7057_00375.
  2-Oxoadipate <=> Glutaryl-CoA. 2-Oxoadipate + CoA + NAD+ <=> Glutaryl-CoA + CO2 + NADH + H+ (R01933, EC 1.2.1.-). Catalysed by dihydrolipoyl dehydrogenase: lpdA.
  Indole <=> L-Tryptophan. L-Serine + Indole <=> L-Tryptophan + H2O (R00674, EC 4.2.1.20). Catalysed by tryptophan synthase alpha chain: G7057_07720; tryptophan synthase beta chain: trpB.
  meso-2,6-Diaminoheptanedioate <=> L-2-Amino-6-oxoheptanedioate. meso-2,6-Diaminoheptanedioate + NADP+ + H2O <=> L-2-Amino-6-oxoheptanedioate + Ammonia + NADPH + H+ (R02755, EC 1.4.1.16). Catalysed by diaminopimelate dehydrogenase: G7057_06235.
  Prephenate <=> 3-(4-Hydroxyphenyl)pyruvate. Prephenate + NAD+ <=> 3-(4-Hydroxyphenyl)pyruvate + CO2 + NADH + H+ (R01728, EC 1.3.1.12). Catalysed by prephenate dehydrogenase: G7057_01540.
  Isocitrate <=> Oxalosuccinate. Isocitrate + NADP+ <=> Oxalosuccinate + NADPH + H+ (R01899, EC 1.1.1.42). Catalysed by isocitrate dehydrogenase: icd (G7057_00450).
  Oxalosuccinate <=> 2-Oxoglutarate. Oxalosuccinate <=> 2-Oxoglutarate + CO2 (R00268, EC 1.1.1.42). Catalysed by isocitrate dehydrogenase: icd.
  (S)-Malate <=> Fumarate. (S)-Malate <=> Fumarate + H2O (R01082, EC 4.2.1.2). Catalysed by fumarate hydratase, class II: fumC (G7057_03830).
  D-Glucose 1-phosphate <=> alpha-D-Glucose 6-phosphate (R00959, EC 5.4.2.2). Catalysed by phosphoglucomutase: G7057_07170.
  alpha-D-Glucose 6-phosphate <=> beta-D-Glucose 6-phosphate (R02739, EC 5.3.1.9). Catalysed by glucose-6-phosphate isomerase: G7057_00080.
  beta-D-Glucose 6-phosphate <=> D-Glucono-1,5-lactone 6-phosphate. beta-D-Glucose 6-phosphate + NADP+ <=> D-Glucono-1,5-lactone 6-phosphate + NADPH + H+ (R02736, EC 1.1.1.363, 1.1.1.49). Catalysed by glucose-6-phosphate 1-dehydrogenase: G7057_10140.
  D-Glucono-1,5-lactone 6-phosphate <=> 6-Phospho-D-gluconate. D-Glucono-1,5-lactone 6-phosphate + H2O <=> 6-Phospho-D-gluconate (R02035, EC 3.1.1.31). Catalysed by 6-phosphogluconolactonase: G7057_00615.
  6-Phospho-D-gluconate <=> D-Ribulose 5-phosphate. 6-Phospho-D-gluconate + NADP+ <=> D-Ribulose 5-phosphate + CO2 + NADPH + H+ (R01528, EC 1.1.1.44). Catalysed by 6-phosphogluconate dehydrogenase: gndA (G7057_10210).
  6-Phospho-D-gluconate <=> D-Ribulose 5-phosphate. 6-Phospho-D-gluconate + NAD+ <=> D-Ribulose 5-phosphate + CO2 + NADH + H+ (R10221, EC 1.1.1.343). Catalysed by 6-phosphogluconate dehydrogenase: gndA.
  beta-D-Glucose 6-phosphate <=> D-Glucono-1,5-lactone 6-phosphate. beta-D-Glucose 6-phosphate + NAD+ <=> D-Glucono-1,5-lactone 6-phosphate + NADH + H+ (R10907, EC 1.1.1.363, 1.1.1.388). Catalysed by glucose-6-phosphate 1-dehydrogenase: G7057_10140; NAD+ dependent glucose-6-phosphate dehydrogenase: G7057_00785.
  alpha-D-Glucose 6-phosphate <=> beta-D-Fructose 6-phosphate (R02740, EC 5.3.1.9). Catalysed by glucose-6-phosphate isomerase: G7057_00080.
  alpha-D-Glucose 6-phosphate <=> D-Fructose 6-phosphate (R13199, EC 5.3.1.9). Catalysed by glucose-6-phosphate isomerase: G7057_00080.
  D-Glucose 1-phosphate <=> D-Glucose 6-phosphate (R08639, EC 5.4.2.2). Catalysed by phosphoglucomutase: G7057_07170.
  D-Glucose 6-phosphate <=> D-Glucose. ATP + D-Glucose <=> ADP + D-Glucose 6-phosphate (R00299, EC 2.7.1.2). Catalysed by glucokinase: G7057_10195.
  D-Gluconic acid <=> 6-Phospho-D-gluconate. ATP + D-Gluconic acid <=> ADP + 6-Phospho-D-gluconate (R01737, EC 2.7.1.12). Catalysed by gluconokinase: G7057_01910.
  D-Glucose 6-phosphate <=> D-Fructose 6-phosphate (R00771, EC 5.3.1.9). Catalysed by glucose-6-phosphate isomerase: G7057_00080.
  1D-myo-Inositol 3-phosphate <=> myo-Inositol. 1D-myo-Inositol 3-phosphate + H2O <=> myo-Inositol + Orthophosphate (R01187, EC 3.1.3.25). Catalysed by myo-inositol-1(or 4)-monophosphatase: G7057_09710.
  Starch <=> D-Glucose 1-phosphate. Starch + Orthophosphate <=> Amylose + D-Glucose 1-phosphate (R02111, EC 2.4.1.1). Catalysed by glycogen phosphorylase: G7057_00680; pullulanase: pulA (G7057_08510).
  Starch <=> Maltose + Dextrin. Starch <=> Dextrin + Maltose (R02112, EC 3.2.1.1, 3.2.1.133). Catalysed by alpha-amylase: G7057_05025, G7057_06990; cyclomaltodextrinase / maltogenic alpha-amylase / neopullulanase: G7057_08440.
  Maltodextrin <=> Maltose. Maltodextrin + H2O <=> Maltose (R11262, EC 3.2.1.1, 3.2.1.133). Catalysed by alpha-amylase: G7057_05025, G7057_06990; cyclomaltodextrinase / maltogenic alpha-amylase / neopullulanase: G7057_08440.
  L-Homoserine <=> O-Succinyl-L-homoserine. Succinyl-CoA + L-Homoserine <=> CoA + O-Succinyl-L-homoserine (R01777, EC 2.3.1.46). Catalysed by homoserine O-succinyltransferase/O-acetyltransferase: G7057_01845.
  O-Succinyl-L-homoserine <=> Succinate + L-Cystathionine. O-Succinyl-L-homoserine + L-Cysteine <=> L-Cystathionine + Succinate (R03260, EC 2.5.1.48). Catalysed by cystathionine gamma-synthase: G7057_05155.
  L-Threonine <=> 2-Oxobutanoate. L-Threonine <=> 2-Oxobutanoate + Ammonia (R00996, EC 4.3.1.19). Catalysed by threonine dehydratase: ilvA.
  Aminofructose 6-phosphate <=> Iminoerythrose 4-phosphate. Aminofructose 6-phosphate + D-Ribose 5-phosphate <=> Iminoerythrose 4-phosphate + Sedoheptulose 7-phosphate (R06590, EC 2.2.1.1). Catalysed by transketolase: tkt.
  AMP <=> ADP. ATP + AMP <=> 2 ADP (R00127, EC 2.7.4.3). Catalysed by adenylate kinase: G7057_02850.
  IMP <=> 1-(5'-Phosphoribosyl)-5-formamido-4-imidazolecarboxamide. IMP + H2O <=> 1-(5'-Phosphoribosyl)-5-formamido-4-imidazolecarboxamide (R01127, EC 3.5.4.10). Catalysed by phosphoribosylaminoimidazolecarboxamide formyltransferase / IMP cyclohydrolase: purH (G7057_10660).
  IMP <=> Xanthosine 5'-phosphate. IMP + NAD+ + H2O <=> Xanthosine 5'-phosphate + NADH + H+ (R01130, EC 1.1.1.205). Catalysed by IMP dehydrogenase: guaB (G7057_05925).
  Xanthosine 5'-phosphate <=> Xanthine. Xanthosine 5'-phosphate + Diphosphate <=> Xanthine + 5-Phospho-alpha-D-ribose 1-diphosphate (R02142, EC 2.4.2.22, 2.4.2.8). Catalysed by hypoxanthine phosphoribosyltransferase: hpt (G7057_03025); xanthine phosphoribosyltransferase: G7057_11020.
  Xanthosine <=> Xanthine. Xanthosine + Orthophosphate <=> Xanthine + alpha-D-Ribose 1-phosphate (R02297, EC 2.4.2.1). Catalysed by purine-nucleoside phosphorylase: G7057_10385; purine-nucleoside phosphorylase: deoD (G7057_10715).
  (S)-Lactate <=> Pyruvate. (S)-Lactate + NAD+ <=> Pyruvate + NADH + H+ (R00703, EC 1.1.1.27). Catalysed by L-lactate dehydrogenase: G7057_03070.
  Ethanol <=> Acetaldehyde. Ethanol + NAD+ <=> Acetaldehyde + NADH + H+ (R00754, EC 1.1.1.1). Catalysed by acetaldehyde dehydrogenase / alcohol dehydrogenase: adhE (G7057_10110); alcohol dehydrogenase, propanol-preferring: G7057_00280.
  5-Phosphoribosylamine <=> 5-Phospho-alpha-D-ribose 1-diphosphate. 5-Phosphoribosylamine + Diphosphate + L-Glutamate <=> L-Glutamine + 5-Phospho-alpha-D-ribose 1-diphosphate + H2O (R01072, EC 2.4.2.14). Catalysed by amidophosphoribosyltransferase: G7057_10645.
  L-Leucine <=> 4-Methyl-2-oxopentanoate. L-Leucine + 2-Oxoglutarate <=> 4-Methyl-2-oxopentanoate + L-Glutamate (R01090, EC 2.6.1.42). Catalysed by branched-chain amino acid aminotransferase: G7057_00345.
  Butanoyl-CoA <=> Crotonoyl-CoA. Butanoyl-CoA + NAD+ <=> Crotonoyl-CoA + NADH + H+ (R01171, EC 1.3.1.44). Catalysed by enoyl-[acyl-carrier protein] reductase / trans-2-enoyl-CoA reductase (NAD+): G7057_03910.
  alpha-D-Glucose <=> beta-D-Glucose (R01602, EC 5.1.3.3). Catalysed by aldose 1-epimerase: G7057_06810.
  beta-D-Glucose <=> beta-D-Glucose 6-phosphate. ATP + beta-D-Glucose <=> ADP + beta-D-Glucose 6-phosphate (R01600, EC 2.7.1.2). Catalysed by glucokinase: G7057_10195.
  Apo-[acyl-carrier protein] <=> Acyl-carrier protein. CoA + Apo-[acyl-carrier protein] <=> Adenosine 3',5'-bisphosphate + Acyl-carrier protein (R01625, EC 2.7.8.7). Catalysed by holo-[acyl-carrier protein] synthase: G7057_04270.
  alpha-D-Glucose <=> alpha-D-Glucose 6-phosphate. ATP + alpha-D-Glucose <=> ADP + alpha-D-Glucose 6-phosphate (R01786, EC 2.7.1.2). Catalysed by glucokinase: G7057_10195.
  N-Acetylornithine <=> N-Acetyl-L-glutamate 5-semialdehyde. N-Acetylornithine + 2-Oxoglutarate <=> N-Acetyl-L-glutamate 5-semialdehyde + L-Glutamate (R02283, EC 2.6.1.11). Catalysed by acetylornithine/N-succinyldiaminopimelate aminotransferase: G7057_02090.
  Prunasin <=> Mandelonitrile. Prunasin + H2O <=> Mandelonitrile + D-Glucose (R02558, EC 3.2.1.21). Catalysed by beta-glucosidase: G7057_08020.
  Prunasin <=> Amygdalin. Prunasin + D-Glucose <=> Amygdalin + H2O (R02985, EC 3.2.1.21). Catalysed by beta-glucosidase: G7057_08020.
  5-Phosphoribosylamine <=> 5'-Phosphoribosylglycinamide. ATP + 5-Phosphoribosylamine + Glycine <=> ADP + Orthophosphate + 5'-Phosphoribosylglycinamide (R04144, EC 6.3.4.13). Catalysed by phosphoribosylamine---glycine ligase: purD (G7057_10665).
  5'-Phosphoribosylglycinamide <=> 5'-Phosphoribosyl-N-formylglycinamide. 10-Formyltetrahydrofolate + 5'-Phosphoribosylglycinamide <=> Tetrahydrofolate + 5'-Phosphoribosyl-N-formylglycinamide (R04325, EC 2.1.2.2). Catalysed by phosphoribosylglycinamide formyltransferase 1: purN (G7057_10655).
  5'-Phosphoribosyl-N-formylglycinamide <=> 2-(Formamido)-N1-(5'-phosphoribosyl)acetamidine. ATP + 5'-Phosphoribosyl-N-formylglycinamide + L-Glutamine + H2O <=> ADP + Orthophosphate + 2-(Formamido)-N1-(5'-phosphoribosyl)acetamidine + L-Glutamate (R04463, EC 6.3.5.3). Catalysed by phosphoribosylformylglycinamidine synthase subunit PurS: purS (G7057_10630); phosphoribosylformylglycinamidine synthase subunit PurQ / glutaminase: purQ; phosphoribosylformylglycinamidine synthase subunit PurL: purL (G7057_10640).
  2-(Formamido)-N1-(5'-phosphoribosyl)acetamidine <=> Aminoimidazole ribotide. ATP + 2-(Formamido)-N1-(5'-phosphoribosyl)acetamidine <=> ADP + Orthophosphate + Aminoimidazole ribotide (R04208, EC 6.3.3.1). Catalysed by phosphoribosylformylglycinamidine cyclo-ligase: G7057_10650.
  Aminoimidazole ribotide <=> 5-Carboxyamino-1-(5-phospho-D-ribosyl)imidazole. ATP + Aminoimidazole ribotide + HCO3- <=> ADP + Orthophosphate + 5-Carboxyamino-1-(5-phospho-D-ribosyl)imidazole (R07404, EC 6.3.4.18). Catalysed by 5-(carboxyamino)imidazole ribonucleotide synthase: G7057_07310, purK (G7057_10625).
  5-Carboxyamino-1-(5-phospho-D-ribosyl)imidazole <=> 1-(5-Phospho-D-ribosyl)-5-amino-4-imidazolecarboxylate (R07405, EC 5.4.99.18). Catalysed by 5-(carboxyamino)imidazole ribonucleotide mutase: purE (G7057_10620).
  1-(5-Phospho-D-ribosyl)-5-amino-4-imidazolecarboxylate <=> 1-(5'-Phosphoribosyl)-5-amino-4-(N-succinocarboxamide)-imidazole. ATP + 1-(5-Phospho-D-ribosyl)-5-amino-4-imidazolecarboxylate + L-Aspartate <=> ADP + Orthophosphate + 1-(5'-Phosphoribosyl)-5-amino-4-(N-succinocarboxamide)-imidazole (R04591, EC 6.3.2.6). Catalysed by phosphoribosylaminoimidazole-succinocarboxamide synthase: G7057_07725.
  1-(5'-Phosphoribosyl)-5-amino-4-(N-succinocarboxamide)-imidazole <=> 1-(5'-Phosphoribosyl)-5-amino-4-imidazolecarboxamide. 1-(5'-Phosphoribosyl)-5-amino-4-(N-succinocarboxamide)-imidazole <=> Fumarate + 1-(5'-Phosphoribosyl)-5-amino-4-imidazolecarboxamide (R04559, EC 4.3.2.2). Catalysed by adenylosuccinate lyase: G7057_04405.
  1-(5'-Phosphoribosyl)-5-amino-4-imidazolecarboxamide <=> 1-(5'-Phosphoribosyl)-5-formamido-4-imidazolecarboxamide. 10-Formyltetrahydrofolate + 1-(5'-Phosphoribosyl)-5-amino-4-imidazolecarboxamide <=> Tetrahydrofolate + 1-(5'-Phosphoribosyl)-5-formamido-4-imidazolecarboxamide (R04560, EC 2.1.2.3). Catalysed by phosphoribosylaminoimidazolecarboxamide formyltransferase / IMP cyclohydrolase: purH.
  N6-Acetyl-LL-2,6-diaminoheptanedioate <=> N-Acetyl-L-2-amino-6-oxopimelate. N6-Acetyl-LL-2,6-diaminoheptanedioate + 2-Oxoglutarate <=> N-Acetyl-L-2-amino-6-oxopimelate + L-Glutamate (R04467, EC 2.6.1.-). Catalysed by aminotransferase: G7057_04425.
  UDP-glucose <=> D-Glucose 1-phosphate. UTP + D-Glucose 1-phosphate <=> Diphosphate + UDP-glucose (R00289, EC 2.7.7.9). Catalysed by UTP--glucose-1-phosphate uridylyltransferase: galU (G7057_07150), G7057_08345.
  D-Fructose <=> D-Fructose 6-phosphate. ATP + D-Fructose <=> ADP + D-Fructose 6-phosphate (R00760, EC 2.7.1.4). Catalysed by fructokinase: G7057_03975, G7057_04070, G7057_05320.
  Sucrose <=> D-Fructose. Sucrose + H2O <=> D-Fructose + D-Glucose (R00801, EC 3.2.1.20, 3.2.1.26). Catalysed by alpha-glucosidase: G7057_08540; beta-fructofuranosidase: G7057_03980, G7057_04095, G7057_08030.
  Prephytoene diphosphate <=> all-trans-Phytoene + Diphosphate (R07270, EC 2.5.1.32). Catalysed by 15-cis-phytoene synthase: G7057_06050, G7057_06195.
  Enzyme N6-(dihydrolipoyl)lysine + NAD+ <=> Enzyme N6-(lipoyl)lysine + NADH + H+ (R07618, EC 1.8.1.4). Catalysed by dihydrolipoyl dehydrogenase: lpdA.
  Sinigrin-6-phosphate + H2O <=> Allyl isothiocyanate + Sulfate + D-Glucose 6-phosphate (R13792, EC 3.2.1.86). Catalysed by 6-phospho-beta-glucosidase: ascB (G7057_04395), G7057_04590, G7057_09445.

Other genes on the map:
  plsX (G7057_09935): phosphate acyltransferase PlsX [K03621; EC 2.3.1.274]

Modules complete in this genome:
  Valine/isoleucine biosynthesis, pyruvate => valine / 2-oxobutanoate => isoleucine (M00019)
  Cysteine biosynthesis, serine => cysteine (M00021)
  Tryptophan biosynthesis, chorismate => tryptophan (M00023)
  Riboflavin biosynthesis, plants and bacteria, GTP => riboflavin/FMN/FAD (M00125)
  C10-C20 isoprenoid biosynthesis, bacteria (M00364)
  Threonine biosynthesis, aspartate => homoserine => threonine (M00018)
  Leucine biosynthesis, 2-oxoisovalerate => 2-oxoisocaproate (M00432)

Related pathways:
  Glycolysis / Gluconeogenesis; Citrate cycle (TCA cycle); Pentose phosphate pathway; Mycolic acid biosynthesis; Arginine biosynthesis; Purine metabolism; Alanine, aspartate and glutamate metabolism; Glycine, serine and threonine metabolism; Monobactam biosynthesis; Cysteine and methionine metabolism; Valine, leucine and isoleucine degradation; Valine, leucine and isoleucine biosynthesis; Lysine biosynthesis; Carbapenem biosynthesis; Histidine metabolism; Tryptophan metabolism; Phenylalanine, tyrosine and tryptophan biosynthesis; Novobiocin biosynthesis; Cyanoamino acid metabolism; Starch and sucrose metabolism; Streptomycin biosynthesis; Polyketide sugar unit biosynthesis; Acarbose and validamycin biosynthesis; Glycerophospholipid metabolism; Glyoxylate and dicarboxylate metabolism; Butanoate metabolism; Riboflavin metabolism; Pantothenate and CoA biosynthesis; Porphyrin metabolism; Terpenoid backbone biosynthesis; Carotenoid biosynthesis; Biosynthesis of various plant secondary metabolites
